Phenylalanine, tyrosine and tryptophan biosynthesis in Clostridium acetobutylicum DSM 1731
Subsystem of Path2Models BMID000000141349, a genome-scale metabolic model of Clostridium acetobutylicum DSM 1731. It holds 30 reactions and 40 genes.
The model assigns no subsystems; reactions are grouped by the KEGG pathway of their KEGG reaction, so a group may be only a fragment of its pathway. Arrows are two-way because the pipeline did not curate directions.

- 2-oxoglutarate + L-tyrosine zwitterion ⇌ 3-(4-hydroxyphenyl)pyruvate + L-glutamate in the intracellular. L-tyrosine:2-oxoglutarate aminotransferase (EC 2.6.1.1, 2.6.1.5, 2.6.1.57, 2.6.1.9), encoded by SMB_RS05265 or SMB_RS09350 or SMB_RS14510 or hisC.
- prephenate + NAD(+) ⇌ NADH(2-) + CO(2) + 3-(4-hydroxyphenyl)pyruvate in the intracellular. Prephenate:NAD+ oxidoreductase(decarboxylating) (EC 1.3.1.12, 1.3.1.43, 1.3.1.52), encoded by SMB_RS04705 or MetaCyc_GIVN_950_MONOMER.
- CO(2) + 3-(4-hydroxyphenyl)pyruvate + NADPH ⇌ NADP(+) + prephenate in the intracellular. Prephenate:NADP+ oxidoreductase(decarboxylating) (EC 1.3.1.13, 1.3.1.43), encoded by SMB_RS04705 or MetaCyc_GIVN_950_MONOMER.
- H(+) + NADPH + 3-Dehydroshikimate ⇌ NADP(+) + shikimate in the intracellular. Shikimate:NADP+ 3-oxidoreductase (EC 1.1.1.25, 1.1.1.282), encoded by aroE or MetaCyc_GIVN_954_MONOMER.
- H(+) + 3-phosphoshikimate + ADP ⇌ ATP + shikimate in the intracellular. ATP:shikimate 3-phosphotransferase (EC 2.7.1.71), encoded by SMB_RS04730 or MetaCyc_GIVN_955_MONOMER.
- 3-Dehydroshikimate + pyrroloquinoline quinol(3-) ⇌ pyrroloquinoline quinone + shikimate in the intracellular. Shikimate:pyrroloquinoline-quinone 3-oxidoreductase (EC 1.1.5.8, 1.1.99.25), encoded by aroE.
- H(+) + NADH(2-) + 3-Dehydroshikimate ⇌ shikimate + NAD(+) in the intracellular. shikimate:NAD+ 3-oxidoreductase (EC 1.1.1.-, 1.1.1.25, 1.1.1.282), encoded by aroE.
- H2O + NAD(+) + L-phenylalanine ⇌ H(+) + NADH(2-) + NH4(+) + keto-phenylpyruvate in the intracellular. L-phenylalanine:NAD+ oxidoreductase (deaminating) (EC 1.4.1.20, 1.4.1.9), encoded by SMB_RS05265 or SMB_RS09350 or SMB_RS14510 or hisC.
- H(+) + anthranilate + H2O + pyruvate ⇌ NH4(+) + chorismate(2-) in the intracellular. chorismate pyruvate-lyase (amino-accepting; anthranilate-forming) (EC 4.1.3.27), encoded by SMB_RS16175 or trpE.
- chorismate(2-) + phosphate ⇌ 5-O-(1-carboxylatovinyl)-3-phosphonatoshikimate in the intracellular. 5-O-(1-Carboxyvinyl)-3-phosphoshikimate phosphate-lyase (chorismate-forming) (EC 4.2.3.5), encoded by aroC or MetaCyc_GIVN_953_MONOMER.
- 3-phosphoshikimate + phosphoenolpyruvate ⇌ 5-O-(1-carboxylatovinyl)-3-phosphonatoshikimate + phosphate in the intracellular. Phosphoenolpyruvate:3-phosphoshikimate 5-O-(1-carboxyvinyl)-transferase (EC 2.5.1.19), encoded by aroA or MetaCyc_GIVN_952_MONOMER.
- H(+) + anthranilate + pyruvate + L-glutamate ⇌ chorismate(2-) + L-glutamine zwitterion in the intracellular. Chorismate pyruvate-lyase (amino-accepting) (EC 4.1.3.27), encoded by SMB_RS16175 or trpE or MetaCyc_GIVN_3271_MONOMER.
- chorismate(2-) ⇌ prephenate in the intracellular. Chorismate pyruvatemutase (EC 5.4.99.5), encoded by SMB_RS06435 or MetaCyc_GIVN_954_MONOMER.
- H(+) + prephenate ⇌ CO(2) + H2O + keto-phenylpyruvate in the intracellular. prephenate hydro-lyase (decarboxylating; phenylpyruvate-forming) (EC 1.3.1.12, 4.2.1.51, 4.2.1.91), encoded by SMB_RS01195.
- H(+) + 1-(2-carboxylatophenylamino)-1-deoxy-D-ribulose 5-phosphate(3-) ⇌ CO(2) + H2O + (1S,2R)-1-C-(indol-3-yl)glycerol 3-phosphate(2-) in the intracellular. 1-(2-Carboxyphenylamino)-1-deoxy-D-ribulose-5-phosphate carboxy-lyase(cyclizing) (EC 4.1.1.48), encoded by trpC or MetaCyc_GIVN_3268_MONOMER.
- H2O + D-glyceraldehyde 3-phosphate + L-tryptophan zwitterion ⇌ L-serine + (1S,2R)-1-C-(indol-3-yl)glycerol 3-phosphate(2-) in the intracellular. L-serine hydro-lyase [adding 1-C-(indol-3-yl)glycerol 3-phosphate; L-tryptophan and glyceraldehyde-3-phosphate-forming] (EC 4.2.1.20), encoded by trpA or trpB or MetaCyc_GIVN_3266_MONOMER.
- indole + D-glyceraldehyde 3-phosphate ⇌ (1S,2R)-1-C-(indol-3-yl)glycerol 3-phosphate(2-) in the intracellular. (1S,2R)-1-C-(indol-3-yl)glycerol 3-phosphate D-glyceraldehyde-3-phosphate-lyase (EC 4.1.2.8, 4.2.1.20), encoded by trpA or MetaCyc_GIVN_3265_MONOMER or MetaCyc_GIVN_3266_MONOMER.
- H2O + L-tryptophan zwitterion ⇌ indole + L-serine in the intracellular. L-serine hydro-lyase (adding indole; L-tryptophan-forming) (EC 4.2.1.122, 4.2.1.20), encoded by trpB or trpA or MetaCyc_GIVN_3266_MONOMER.
- H(+) + L-arogenate(1-) ⇌ CO(2) + H2O + L-phenylalanine in the intracellular. L-arogenate hydro-lyase (decarboxylating; L-phenylalanine-forming) (EC 4.2.1.51, 4.2.1.91), encoded by SMB_RS01195.
- 2-oxoglutarate + L-phenylalanine ⇌ keto-phenylpyruvate + L-glutamate in the intracellular. L-Phenylalanine:2-oxoglutarate aminotransferase (EC 2.6.1.1, 2.6.1.24, 2.6.1.42, 2.6.1.5, 2.6.1.57, 2.6.1.58, 2.6.1.60, 2.6.1.7, 2.6.1.9), encoded by hisC or SMB_RS05265 or SMB_RS09350 or SMB_RS14510 or MetaCyc_GIVN_248_MONOMER or MetaCyc_GIVN_1062_MONOMER or MetaCyc_GIVN_1886_MONOMER or MetaCyc_GIVN_2934_MONOMER.
- H2O + dioxygen + L-phenylalanine ⇌ NH4(+) + keto-phenylpyruvate + hydrogen peroxide in the intracellular. L-Phenylalanine:oxygen oxidoreductase (deaminating) (EC 1.4.3.2), encoded by SMB_RS05265 or SMB_RS09350 or SMB_RS14510 or hisC.
- H(+) + H2O + dioxygen + L-tyrosine zwitterion ⇌ H(+) + NH4(+) + 3-(4-hydroxyphenyl)pyruvate + hydrogen peroxide in the intracellular. L-Tyrosine:oxygen oxidoreductase (deaminating) (EC 1.4.3.2), encoded by SMB_RS05265 or SMB_RS09350 or SMB_RS14510 or hisC.
- pyruvate + L-tyrosine zwitterion ⇌ 3-(4-hydroxyphenyl)pyruvate + L-alanine zwitterion in the intracellular. L-tyrosine:pyruvate aminotransferase (EC 2.6.1.58), encoded by SMB_RS05265 or SMB_RS09350 or SMB_RS14510 or hisC.
- pyruvate + L-phenylalanine ⇌ keto-phenylpyruvate + L-alanine zwitterion in the intracellular. L-phenylalanine:pyruvate aminotransferase (EC 2.6.1.58), encoded by SMB_RS05265 or SMB_RS09350 or SMB_RS14510 or hisC.
- H2O + D-erythrose 4-phosphate(2-) + phosphoenolpyruvate ⇌ 7-phospho-2-dehydro-3-deoxy-D-arabino-heptonate + phosphate in the intracellular. Phosphoenolpyruvate:D-erythrose-4-phosphate C-(1-carboxyvinyl)transferase (phosphate hydrolysing, 2-carboxy-2-oxoethyl-forming) (EC 2.5.1.54, 4.1.2.15), encoded by aroF or MetaCyc_GIVN_949_MONOMER.
- (-)-3-dehydroquinate + phosphate ⇌ 7-phospho-2-dehydro-3-deoxy-D-arabino-heptonate in the intracellular. 2-Dehydro-3-deoxy-D-arabino-heptonate 7-phosphate phosphate-lyase (cyclyzing) (EC 4.2.3.4, 4.6.1.3), encoded by aroB or MetaCyc_GIVN_951_MONOMER.
- anthranilate + 5-phosphoribosyl diphosphate ⇌ diphosphate(3-) + N-(5-phosphonato-beta-D-ribosyl)anthranilate in the intracellular. N-(5-Phospho-D-ribosyl)anthranilate:pyrophosphate phosphoribosyl-transferase (EC 2.4.2.18), encoded by trpD or MetaCyc_GIVN_3269_MONOMER.
- N-(5-phosphonato-beta-D-ribosyl)anthranilate ⇌ 1-(2-carboxylatophenylamino)-1-deoxy-D-ribulose 5-phosphate(3-) in the intracellular. N-(5-Phospho-beta-D-ribosyl)anthranilate ketol-isomerase (EC 5.3.1.24), encoded by SMB_RS16160 or MetaCyc_GIVN_3267_MONOMER.
- H2O + 3-Dehydroshikimate ⇌ (-)-3-dehydroquinate in the intracellular. 3-Dehydroquinate hydro-lyase (EC 4.2.1.10), encoded by aroQ or MetaCyc_GIVN_956_MONOMER.
- methylglyoxal + D-fructofuranose 1,6-bisphosphate(4-) ⇌ 1-deoxy-D-threo-hexo-2,5-diulose 6-phosphate + D-glyceraldehyde 3-phosphate in the intracellular. 2-oxopropanal:D-fructose 1,6-bisphosphate glycerone-phosphotransferase (EC 2.2.1.11), encoded by MetaCyc_GIVN_3935_MONOMER.